Biosynthesis of steroids in an organism or community that the file does not name
Subsystem of iCZ843_H_2 (abzuniga22/gem3), a genome-scale metabolic model of an organism or community that the file does not name. It holds 36 reactions and 26 genes.
The model file names no subsystems; reactions are grouped by the subsystem or pathway that their identifiers have in BiGG, VMH, KEGG or MetaCyc, so a group may be only a fragment of its pathway.

- 4,4-dimethyl-5alpha-cholesta-8,24-dien-3beta-ol + 2 H+ + 3 NADPH + 3 O2 <=> 4alpha-Methylzymosterol-4-carboxylate + 4 H2O + 3 NADP+ in the cytoplasm. 4,4-dimethyl-5alpha-cholesta-8,24-dien-3beta-ol monooxygenase, encoded by maker_Scaffold_76-augustus-gene-0.253.
- 4alpha-Methylzymosterol-4-carboxylate + NADP+ => 3-Keto-4-methylzymosterol + CO2 + NADPH in the cytoplasm. 4alpha-methylzymosterol-4-carboxylate 3-dehydrogenase (decarboxylating), encoded by genemark_Scaffold_1698-abinit-gene-0.22.
- 3-Keto-4-methylzymosterol + 2 H2O + NADP+ <=> 4alpha-Methylzymosterol + H+ + NADPH + O2 in the cytoplasm. 4alpha-methylzymosterol reductase, encoded by maker_Scaffold_875-augustus-gene-0.215.
- 4alpha-Methylzymosterol + H+ + 2 NADPH + 2 O2 <=> Formate + 2 H2O + 2 NADP+ + Zymosterol in the cytoplasm. 4alpha-methylzymosterol demethylase, no gene assigned.
- 24-Methylenecycloartanol + O2 <=> Cycloeucalenol + Formate + H+ in the cytoplasm. cycloeucalenol synthase, no gene assigned.
- Cycloeucalenol <=> Obtusifoliol in the cytoplasm. cycloeucalenol cycloisomerase (EC 5.5.1.9), encoded by maker_Scaffold_166-snap-gene-0.265.
- 2 H+ + 3 NADPH + 3 O2 + Obtusifoliol => Formate + 4 H2O + 4alpha-Methyl-5alpha-ergosta-8,14,24(28)-trien-3beta-ol + 3 NADP+ in the cytoplasm. obtusifoliol,NADPH:oxygen oxidoreductase (14-methyl cleaving) (EC 1.14.13.70), encoded by maker_Scaffold_1389-augustus-gene-0.53.
- H+ + 4alpha-Methyl-5alpha-ergosta-8,14,24(28)-trien-3beta-ol + NADPH <=> 4alpha-Methylfecosterol + NADP+ in the cytoplasm. 4alpha-methyl-5alpha-ergosta-8,14,24(28)-trien-3beta-ol reductase (EC 1.3.1.70), encoded by maker_Scaffold_1237-snap-gene-0.34.
- H+ + NADPH + Zymosterol => NADP+ + Zymostenol in the cytoplasm. zymosterol reductase (EC 1.3.1.72), encoded by maker_Scaffold_1378-augustus-gene-0.49.
- (S)-Squalene-2,3-epoxide <=> Cycloartenol in the cytoplasm. cycloartenol synthase (EC 5.4.99.8), encoded by augustus_masked_Scaffold_336-abinit-gene-0.2.
- S-Adenosyl-L-methionine + Cycloartenol <=> S-Adenosyl-L-homocysteine + H+ + 24-Methylenecycloartanol in the cytoplasm. cycloartenol 24-C-methyltransferase (EC 2.1.1.142, 2.1.1.41), encoded by maker_Scaffold_668-snap-gene-0.19.
- 5alpha-Cholesta-7,24-dien-3beta-ol + H+ + NADPH => Lathosterol + NADP+ in the cytoplasm. 5alpha-cholesta-7,24-dien-3beta-ol D24-reductase (EC 1.3.1.72), encoded by maker_Scaffold_1378-augustus-gene-0.49.
- 5alpha-Cholesta-7,24-dien-3beta-ol + FAD <=> 7-Dehydrodesmosterol + FADH2 in the cytoplasm. 7-dehydrodesmosterol desaturase, no gene assigned.
- 7-Dehydrodesmosterol + H+ + NADPH => Cholesta-5,7-dien-3beta-ol + NADP+ in the cytoplasm. 7-dehydroesmosterol reductase (EC 1.3.1.72), encoded by maker_Scaffold_1378-augustus-gene-0.49.
- Cholesta-5,7-dien-3beta-ol + photon (281 to 306 nm, UVB) => Vitamin D3 in the cytoplasm. vitamin D3 synthesis (non-enzymatic, UV-light requiring), no gene assigned.
- 7-Dehydrodesmosterol + FADH2 <=> Desmosterol + FAD in the cytoplasm. desmosterol desaturase, no gene assigned.
- D-glyceraldehyde 3-phosphate + H+ + Pyruvate => CO2 + 1-Deoxy-D-xylulose 5-phosphate in the chloroplast. 1-deoxy-D-xylulose-5-phosphate synthase (EC 2.2.1.7), encoded by AJ007559.1.
- 1-Deoxy-D-xylulose 5-phosphate + H+ + NADPH <=> 2-C-Methyl-D-erythritol 4-phosphate + NADP+ in the chloroplast. 1-deoxy-D-xylulose-5-phosphate reductoisomerase (EC 1.1.1.267), encoded by maker_Scaffold_2326-augustus-gene-0.19.
- 2-C-Methyl-D-erythritol 4-phosphate + CTP <=> 4-(Cytidine 5'-diphospho)-2-C-methyl-D-erythritol + Diphosphate in the chloroplast. 2-C-methyl-D-erythritol 4-phosphate cytidylyltransferase (EC 2.7.7.60), encoded by maker_Scaffold_2201-augustus-gene-0.19.
- 4-(Cytidine 5'-diphospho)-2-C-methyl-D-erythritol + ATP => ADP + H+ + 2-Phospho-4-(cytidine 5'-diphospho)-2-C-methyl-D-erythritol in the chloroplast. 4-(cytidine 5'-diphospho)-2-C-methyl-D-erythritol kinase (EC 2.7.1.148), encoded by maker_Scaffold_12-augustus-gene-0.31.
- 2-Phospho-4-(cytidine 5'-diphospho)-2-C-methyl-D-erythritol <=> 2-C-Methyl-D-erythritol 2,4-cyclodiphosphate + CMP in the chloroplast. 2-C-methyl-D-erythritol 2,4-cyclodiphosphate synthase (EC 4.6.1.12), encoded by maker_Scaffold_223-augustus-gene-0.73.
- 2-C-Methyl-D-erythritol 2,4-cyclodiphosphate + Protein dithiol <=> H+ + 1-Hydroxy-2-methyl-2-butenyl 4-diphosphate + H2O + Protein disulfide in the chloroplast. 4-hydroxy-3-methylbut-2-en-1-yl diphosphate synthase (EC 1.17.4.3), encoded by maker_Scaffold_1193-augustus-gene-0.28.
- H+ + 1-Hydroxy-2-methyl-2-butenyl 4-diphosphate + NADPH => H2O + Isopentenyl diphosphate + NADP+ in the chloroplast. isopentenyl-diphosphate synthase (EC 1.17.1.2), encoded by FJ175675.1.1.
- Geranyl diphosphate + Isopentenyl diphosphate => trans,trans-Farnesyl diphosphate + H+ + Diphosphate in the chloroplast. farnesyl pyrophosphate synthase, chloroplast (EC 2.5.1.10), encoded by maker_Scaffold_1117-augustus-gene-0.67.
- Dimethylallyl diphosphate + Isopentenyl diphosphate => Geranyl diphosphate + H+ + Diphosphate in the chloroplast. geranyl pyrophosphate synthase, chloroplast (EC 2.5.1.1), encoded by genemark_Scaffold_1696-abinit-gene-0.4.
- Isopentenyl diphosphate => Dimethylallyl diphosphate in the chloroplast. isopentenyl-diphosphate Delta-isomerase, chloroplast (EC 5.3.3.2), encoded by (maker_Scaffold_128-augustus-gene-0.127) or (maker_Scaffold_294-augustus-gene-0.128).
- H+ + 1-Hydroxy-2-methyl-2-butenyl 4-diphosphate + NADPH => Dimethylallyl diphosphate + H2O + NADP+ in the chloroplast. dimethylallyl-diphosphate synthase (EC 1.17.1.2), encoded by FJ175675.1.1.
- Geranylgeranyl diphosphate + 3 H+ + 3 NADPH <=> 3 NADP+ + Phytyl diphosphate in the chloroplast. geranylgeranyl diphosphate reductase (EC 1.3.1.83), encoded by maker_Scaffold_458-augustus-gene-0.118.
- Homogentisate + Phytyl diphosphate => CO2 + 2-Methyl-6-phytylquinol + Diphosphate in the chloroplast. homogentisate phytyltransferase (EC 2.5.1.115), encoded by genemark_Scaffold_30-abinit-gene-0.13.
- S-Adenosyl-L-methionine + 2-Methyl-6-phytylquinol <=> S-Adenosyl-L-homocysteine + 2,3-Dimethyl-5-phytylquinol + H+ in the chloroplast. 2-methyl-6-phytylquinol methyltransferase (EC 2.1.1.295), encoded by maker_Scaffold_3072-augustus-gene-0.8.
- 2,3-Dimethyl-5-phytylquinol => gamma-Tocopherol in the chloroplast. tocopherol cyclase (gamma) (EC 5.5.1.24), encoded by genemark_Scaffold_1711-abinit-gene-0.7.
- S-Adenosyl-L-methionine + gamma-Tocopherol => S-Adenosyl-L-homocysteine + alpha-Tocopherol + H+ in the chloroplast. gamma-tocopherol methyltransferase (EC 2.1.1.95), encoded by maker_Scaffold_635-augustus-gene-0.169.
- 2-Methyl-6-phytylquinol => delta-Tocopherol in the chloroplast. tocopherol cyclase (delta) (EC 5.5.1.24), encoded by genemark_Scaffold_1711-abinit-gene-0.7.
- S-Adenosyl-L-methionine + delta-Tocopherol => S-Adenosyl-L-homocysteine + beta-Tocopherol + H+ in the chloroplast. delta-tocopherol methyltransferase (EC 2.1.1.95), encoded by maker_Scaffold_635-augustus-gene-0.169.
- S-Adenosyl-L-methionine + beta-Tocopherol => S-Adenosyl-L-homocysteine + alpha-Tocopherol + H+ in the chloroplast. beta-tocopherol methyltransferase, encoded by maker_Scaffold_635-augustus-gene-0.169.
- H+ + NADPH + Presqualene diphosphate => NADP+ + Diphosphate + Squalene in the cytoplasm. squalene synthase (EC 1.3.1.96, 2.5.1.21), encoded by maker_Scaffold_1166-augustus-gene-0.31.

Genes: maker_Scaffold_76-augustus-gene-0.253, genemark_Scaffold_1698-abinit-gene-0.22, maker_Scaffold_875-augustus-gene-0.215, augustus_masked_Scaffold_336-abinit-gene-0.2, maker_Scaffold_1378-augustus-gene-0.49, maker_Scaffold_12-augustus-gene-0.31, maker_Scaffold_2201-augustus-gene-0.19, maker_Scaffold_668-snap-gene-0.19, maker_Scaffold_166-snap-gene-0.265, maker_Scaffold_2326-augustus-gene-0.19, AJ007559.1, maker_Scaffold_1117-augustus-gene-0.67, maker_Scaffold_458-augustus-gene-0.118, genemark_Scaffold_1696-abinit-gene-0.4, maker_Scaffold_1193-augustus-gene-0.28, genemark_Scaffold_30-abinit-gene-0.13, maker_Scaffold_128-augustus-gene-0.127, maker_Scaffold_294-augustus-gene-0.128, FJ175675.1.1, maker_Scaffold_223-augustus-gene-0.73, maker_Scaffold_1237-snap-gene-0.34, maker_Scaffold_3072-augustus-gene-0.8, maker_Scaffold_1389-augustus-gene-0.53, maker_Scaffold_1166-augustus-gene-0.31, genemark_Scaffold_1711-abinit-gene-0.7, maker_Scaffold_635-augustus-gene-0.169